A KEGG organism pathway
Organism: Osmia bicornis bicornis (red mason bee) (Eukaryotes > Animals > Insects > Hymenoptera)
The steps and any description are KEGG's general ones. This genome's genes are matched to them by orthology.

Reaction sequence 1:
(1) Glycine => 5-Aminolevulinate. Succinyl-CoA + Glycine <=> 5-Aminolevulinate + CoA + CO2 (R00830, EC 2.3.1.37). Catalysed by 5-aminolevulinate synthase: Alas (114879798).
(2) 5-Aminolevulinate => Porphobilinogen. 2 5-Aminolevulinate <=> Porphobilinogen + 2 H2O (R00036, EC 4.2.1.24). Catalysed by porphobilinogen synthase: 114877572.
(3) Porphobilinogen => Hydroxymethylbilane. 4 Porphobilinogen + H2O <=> Hydroxymethylbilane + 4 Ammonia (R00084, EC 2.5.1.61). Catalysed by hydroxymethylbilane synthase: l(3)02640 (114883208).
(4) Hydroxymethylbilane => Uroporphyrinogen III. Hydroxymethylbilane <=> Uroporphyrinogen III + H2O (R03165, EC 4.2.1.75). Catalysed by uroporphyrinogen-III synthase: Uros1 (114877292).
(5) Uroporphyrinogen III => Coproporphyrinogen III. Uroporphyrinogen III <=> Coproporphyrinogen III + 4 CO2 (R03197, EC 4.1.1.37). Catalysed by uroporphyrinogen decarboxylase: Urod (114875704).
(6) Coproporphyrinogen III => Protoporphyrinogen IX. Coproporphyrinogen III + Oxygen <=> Protoporphyrinogen IX + 2 CO2 + 2 H2O (R03220, EC 1.3.3.3). Catalysed by coproporphyrinogen III oxidase: Coprox (114879362).
(7) Protoporphyrinogen IX => Protoporphyrin. Protoporphyrinogen IX + 3 Oxygen <=> Protoporphyrin + 3 Hydrogen peroxide (R03222, EC 1.3.3.4). Catalysed by protoporphyrinogen/coproporphyrinogen III oxidase: Ppox (114876990).
(8) Protoporphyrin => Heme. Protoporphyrin + Fe2+ <=> Heme + 2 H+ (R00310, EC 4.98.1.1). Catalysed by protoporphyrin/coproporphyrin ferrochelatase: FeCH (114880684).

Reaction sequence 2 (genes listed for only part of it):
(1) 4-Hydroxybenzoate + all-trans-Polyprenyl diphosphate => 4-Hydroxy-3-polyprenylbenzoate. all-trans-Polyprenyl diphosphate + 4-Hydroxybenzoate <=> 4-Hydroxy-3-polyprenylbenzoate + Diphosphate (R05000, EC 2.5.1.39). Catalysed by 4-hydroxybenzoate polyprenyltransferase: Coq2 (114875315).
(2) 4-Hydroxy-3-polyprenylbenzoate => 3,4-Dihydroxy-5-polyprenylbenzoate. 4-Hydroxy-3-polyprenylbenzoate + 2 Reduced [2Fe-2S] ferredoxin + Oxygen + 2 H+ <=> 3,4-Dihydroxy-5-polyprenylbenzoate + 2 Oxidized [2Fe-2S] ferredoxin + H2O (R08770, EC 1.14.15.45). Catalysed by 4-hydroxy-3-polyprenylbenzoate 5-hydroxylase / 2-methoxy-6-polyprenylphenol 4-hydroxylase: Coq6 (114878727).
(3) 3,4-Dihydroxy-5-polyprenylbenzoate => 3-Methoxy-4-hydroxy-5-polyprenylbenzoate. 3,4-Dihydroxy-5-polyprenylbenzoate + S-Adenosyl-L-methionine <=> 3-Methoxy-4-hydroxy-5-polyprenylbenzoate + S-Adenosyl-L-homocysteine (R08771, EC 2.1.1.114). Catalysed by polyprenyldihydroxybenzoate methyltransferase / 3-demethylubiquinol 3-O-methyltransferase: Coq3 (114872203).
(4) 3-Methoxy-4-hydroxy-5-polyprenylbenzoate => 2-Polyprenyl-6-methoxyphenol. 3-Methoxy-4-hydroxy-5-polyprenylbenzoate <=> 2-Polyprenyl-6-methoxyphenol + CO2 (R08772, EC 4.1.1.130). Catalysed by 4-hydroxy-3-methoxy-5-polyprenylbenzoate decarboxylase: 114882687.
(5) 2-Polyprenyl-6-methoxyphenol => 2-Methoxy-6-all-trans-polyprenyl-1,4-benzoquinol. 2-Polyprenyl-6-methoxyphenol + 2 Reduced [2Fe-2S] ferredoxin + Oxygen + 2 H+ <=> 2-Methoxy-6-all-trans-polyprenyl-1,4-benzoquinol + 2 Oxidized [2Fe-2S] ferredoxin + H2O (R13426, EC 1.14.15.46). Catalysed by 4-hydroxy-3-polyprenylbenzoate 5-hydroxylase / 2-methoxy-6-polyprenylphenol 4-hydroxylase: Coq6.
(6) 2-Methoxy-6-all-trans-polyprenyl-1,4-benzoquinol => 5-Methoxy-2-methyl-3-(all-trans-polyprenyl)benzene-1,4-diol. S-Adenosyl-L-methionine + 2-Methoxy-6-all-trans-polyprenyl-1,4-benzoquinol <=> S-Adenosyl-L-homocysteine + 5-Methoxy-2-methyl-3-(all-trans-polyprenyl)benzene-1,4-diol (R09737, EC 2.1.1.201). Catalysed by 2-methoxy-6-polyprenyl-1,4-benzoquinol methylase: Coq5 (114876011).
(7) 5-Methoxy-2-methyl-3-(all-trans-polyprenyl)benzene-1,4-diol => 2-Polyprenyl-3-methyl-6-methoxy-1,4-benzoquinone. Reaction R13456. No gene is listed for this step.
(8) 2-Polyprenyl-3-methyl-6-methoxy-1,4-benzoquinone => 2-Polyprenyl-3-methyl-5-hydroxy-6-methoxy-1,4-benzoquinone. 2-Polyprenyl-3-methyl-6-methoxy-1,4-benzoquinone + NADH + Oxygen <=> 2-Polyprenyl-3-methyl-5-hydroxy-6-methoxy-1,4-benzoquinone + NAD+ + H2O (R13408, EC 1.14.13.253). Catalysed by 3-demethoxyubiquinone 3-hydroxylase (NADH): Coq7 (114872900).
(9) 2-Polyprenyl-3-methyl-5-hydroxy-6-methoxy-1,4-benzoquinone => Ubiquinone. 2-Polyprenyl-3-methyl-5-hydroxy-6-methoxy-1,4-benzoquinone + S-Adenosyl-L-methionine <=> Ubiquinone + S-Adenosyl-L-homocysteine (R08781, EC 2.1.1.64). Catalysed by polyprenyldihydroxybenzoate methyltransferase / 3-demethylubiquinol 3-O-methyltransferase: Coq3.

Reaction sequence 3:
(1) IMP => N6-(1,2-Dicarboxyethyl)-AMP. GTP + IMP + L-Aspartate <=> GDP + Orthophosphate + N6-(1,2-Dicarboxyethyl)-AMP (R01135, EC 6.3.4.4). Catalysed by adenylosuccinate synthase: Adss (114874352).
(2) N6-(1,2-Dicarboxyethyl)-AMP => AMP. N6-(1,2-Dicarboxyethyl)-AMP <=> Fumarate + AMP (R01083, EC 4.3.2.2). Catalysed by adenylosuccinate lyase: Adsl (114877892).
(3) AMP => ADP. ATP + AMP <=> 2 ADP (R00127, EC 2.7.4.3). Catalysed by adenylate kinase: Ak1 (114871516), 114873212, Ak2 (114874031), 114874591, 114874849; adenylate kinase: Ak6 (114875049); adenylate/nucleoside-diphosphate kinase: 114877052. Alternatively: Nucleoside triphosphate + AMP <=> NDP + ADP (R00333, EC 2.7.4.10). Catalysed by nucleoside-triphosphate--adenylate kinase: Ak3 (114873319).
(4) ADP => ATP. ATP + NDP <=> ADP + Nucleoside triphosphate (R00331, EC 2.7.4.6). Catalysed by nucleoside-diphosphate kinase: 114870871, nmdyn-D7 (114874879), awd (114876547), 114876557; adenylate/nucleoside-diphosphate kinase: 114877052.

Reaction sequence 4:
(1) UMP <=> UDP. ATP + UMP <=> ADP + UDP (R00158, EC 2.7.4.14). Catalysed by UMP-CMP kinase: Dak1 (114875334).
(2) UDP <=> UTP. ATP + UDP <=> ADP + UTP (R00156, EC 2.7.4.6). Catalysed by nucleoside-diphosphate kinase: 114870871, nmdyn-D7, awd, 114876557; adenylate/nucleoside-diphosphate kinase: 114877052.
(3) UTP => CTP. ATP + UTP + Ammonia <=> ADP + Orthophosphate + CTP (R00571, EC 6.3.4.2). Catalysed by CTP synthase: Ctps (114881136). Alternatively: ATP + UTP + L-Glutamine + H2O <=> ADP + Orthophosphate + CTP + L-Glutamate (R00573, EC 6.3.4.2). Catalysed by CTP synthase: Ctps.
(4) CTP <=> CDP. ATP + CDP <=> ADP + CTP (R00570, EC 2.7.4.6). Catalysed by nucleoside-diphosphate kinase: 114870871, nmdyn-D7, awd, 114876557; adenylate/nucleoside-diphosphate kinase: 114877052.

Reaction sequence 5:
(1) Tetrahydrofolate => 5,10-Methylenetetrahydrofolate. 5,10-Methylenetetrahydrofolate + Glycine + H2O <=> Tetrahydrofolate + L-Serine (R00945, EC 2.1.2.1). Catalysed by glycine hydroxymethyltransferase: Shmt (114882150).
(2) 5,10-Methylenetetrahydrofolate <=> 5,10-Methenyltetrahydrofolate. 5,10-Methylenetetrahydrofolate + NADP+ <=> 5,10-Methenyltetrahydrofolate + NADPH (R01220, EC 1.5.1.5). Catalysed by methylenetetrahydrofolate dehydrogenase (NADP+) / methenyltetrahydrofolate cyclohydrolase / formyltetrahydrofolate synthetase: pug (114882865). Alternatively: 5,10-Methylenetetrahydrofolate + NAD+ <=> 5,10-Methenyltetrahydrofolate + NADH (R01218, EC 1.5.1.15). Catalysed by methylenetetrahydrofolate dehydrogenase(NAD+) / 5,10-methenyltetrahydrofolate cyclohydrolase: Nmdmc (114875924).
(3) 5,10-Methenyltetrahydrofolate <=> 10-Formyltetrahydrofolate. 5,10-Methenyltetrahydrofolate + H2O <=> 10-Formyltetrahydrofolate + H+ (R01655, EC 3.5.4.9). Catalysed by methylenetetrahydrofolate dehydrogenase (NADP+) / methenyltetrahydrofolate cyclohydrolase / formyltetrahydrofolate synthetase: pug; methylenetetrahydrofolate dehydrogenase(NAD+) / 5,10-methenyltetrahydrofolate cyclohydrolase: Nmdmc.
(4) 10-Formyltetrahydrofolate => Tetrahydrofolate. Tetrahydrofolate + Formate + ATP <=> ADP + Orthophosphate + 10-Formyltetrahydrofolate (R00943, EC 6.3.4.3). Catalysed by methylenetetrahydrofolate dehydrogenase (NADP+) / methenyltetrahydrofolate cyclohydrolase / formyltetrahydrofolate synthetase: pug.

Reaction sequence 6:
(1) Pantothenate => D-4'-Phosphopantothenate. ATP + Pantothenate <=> ADP + D-4'-Phosphopantothenate (R03018, EC 2.7.1.33). Catalysed by type II pantothenate kinase: fbl (114874444).
(2) D-4'-Phosphopantothenate => (R)-4'-Phosphopantothenoyl-L-cysteine. ATP + D-4'-Phosphopantothenate + L-Cysteine <=> AMP + Diphosphate + (R)-4'-Phosphopantothenoyl-L-cysteine (R04230, EC 6.3.2.51). Catalysed by phosphopantothenate---cysteine ligase (ATP): Ppcs (114872026).
(3) (R)-4'-Phosphopantothenoyl-L-cysteine => Pantetheine 4'-phosphate. (R)-4'-Phosphopantothenoyl-L-cysteine <=> Pantetheine 4'-phosphate + CO2 (R03269, EC 4.1.1.36). Catalysed by phosphopantothenoylcysteine decarboxylase: Ppcdc (114876916).
(4) Pantetheine 4'-phosphate => Dephospho-CoA. ATP + Pantetheine 4'-phosphate <=> Diphosphate + Dephospho-CoA (R03035, EC 2.7.7.3). Catalysed by phosphopantetheine adenylyltransferase / dephospho-CoA kinase: Ppat-Dpck (114874632).
(5) Dephospho-CoA => CoA. ATP + Dephospho-CoA <=> ADP + CoA (R00130, EC 2.7.1.24). Catalysed by phosphopantetheine adenylyltransferase / dephospho-CoA kinase: Ppat-Dpck.

Reaction sequence 7:
(1) GTP => (8S)-3',8-Cyclo-7,8-dihydroguanosine 5'-triphosphate. GTP + S-Adenosyl-L-methionine + Reduced acceptor <=> (8S)-3',8-Cyclo-7,8-dihydroguanosine 5'-triphosphate + 5'-Deoxyadenosine + L-Methionine + Acceptor (R09394, EC 4.1.99.22). Catalysed by GTP 3',8-cyclase / cyclic pyranopterin monophosphate synthase: Mocs1 (114871823).
(2) (8S)-3',8-Cyclo-7,8-dihydroguanosine 5'-triphosphate => Precursor Z. (8S)-3',8-Cyclo-7,8-dihydroguanosine 5'-triphosphate + H2O <=> Precursor Z + Diphosphate (R11372, EC 4.6.1.17). Catalysed by GTP 3',8-cyclase / cyclic pyranopterin monophosphate synthase: Mocs1.
(3) Precursor Z => Molybdopterin. Precursor Z + 2 Thiocarboxy-[sulfur-carrier protein] <=> Molybdopterin + 2 Sulfur-carrier protein (R09395, EC 2.8.1.12). Catalysed by molybdopterin synthase catalytic subunit: Mocs2B (114875674).
(4) Molybdopterin => Adenylated molybdopterin. ATP + Molybdopterin <=> Diphosphate + Adenylated molybdopterin (R09726, EC 2.7.7.75). Catalysed by gephyrin: cin (114874974).
(5) Adenylated molybdopterin => Molybdoenzyme molybdenum cofactor. Adenylated molybdopterin + Molybdate <=> Molybdoenzyme molybdenum cofactor + AMP + H2O (R09735, EC 2.10.1.1). Catalysed by gephyrin: cin.

Reaction sequence 8:
(1) L-Glutamate => gamma-L-Glutamyl-L-cysteine. ATP + L-Glutamate + L-Cysteine <=> ADP + Orthophosphate + gamma-L-Glutamyl-L-cysteine (R00894, EC 6.3.2.2). Catalysed by glutamate---cysteine ligase catalytic subunit: Gclc (114874926); glutamate---cysteine ligase regulatory subunit: Gclm (114877513).
(2) gamma-L-Glutamyl-L-cysteine => Glutathione. ATP + gamma-L-Glutamyl-L-cysteine + Glycine <=> ADP + Orthophosphate + Glutathione (R00497, EC 6.3.2.3). Catalysed by glutathione synthase: 114873163, 114879411.

Reaction sequence 9 (genes listed for only part of it):
(1) D-Glucose 1-phosphate => UDP-glucose. UTP + D-Glucose 1-phosphate <=> Diphosphate + UDP-glucose (R00289, EC 2.7.7.9). Catalysed by UTP--glucose-1-phosphate uridylyltransferase: UGP (114872242).
(2) UDP-glucose => UDP-glucuronate. UDP-glucose + H2O + 2 NAD+ <=> UDP-glucuronate + 2 NADH + 2 H+ (R00286, EC 1.1.1.22). Catalysed by UDPglucose 6-dehydrogenase: sgl (114880792).
(3) UDP-glucuronate => beta-D-Glucuronoside. UDP-glucuronate + ROH <=> UDP + beta-D-Glucuronoside (R01383, EC 2.4.1.17). Catalysed by glucuronosyltransferase: 114871022, 114872353, 114872427, 114872428, 114874731, 114875893.
(4) beta-D-Glucuronoside => D-Glucuronate. H2O + beta-D-Glucuronoside <=> D-Glucuronate + Alcohol (R01478, EC 3.2.1.31). Catalysed by beta-glucuronidase: 114876910.
(5) D-Glucuronate => L-Gulonate. L-Gulonate + NADP+ <=> D-Glucuronate + NADPH + H+ (R01481, EC 1.1.1.2). Catalysed by alcohol dehydrogenase (NADP+): 114872981, 114880231.
(6) L-Gulonate => L-Gulono-1,4-lactone. L-Gulono-1,4-lactone + H2O <=> L-Gulonate (R02933, EC 3.1.1.17). Catalysed by gluconolactonase: 114876636.
(7) L-Gulono-1,4-lactone => Ascorbate. Reaction R03184 then R00647 or R10053. No gene is listed for this step.

Reaction sequence 10:
(1) L-Glutamine => Carbamoyl phosphate. 2 ATP + L-Glutamine + HCO3- + H2O <=> 2 ADP + Orthophosphate + L-Glutamate + Carbamoyl phosphate (R00575, EC 6.3.5.5). Catalysed by carbamoyl-phosphate synthase / aspartate carbamoyltransferase / dihydroorotase: rudimentary (114879302).
(2) Carbamoyl phosphate => N-Carbamoyl-L-aspartate. Carbamoyl phosphate + L-Aspartate <=> Orthophosphate + N-Carbamoyl-L-aspartate (R01397, EC 2.1.3.2). Catalysed by carbamoyl-phosphate synthase / aspartate carbamoyltransferase / dihydroorotase: rudimentary.
(3) N-Carbamoyl-L-aspartate => (S)-Dihydroorotate. (S)-Dihydroorotate + H2O <=> N-Carbamoyl-L-aspartate (R01993, EC 3.5.2.3). Catalysed by carbamoyl-phosphate synthase / aspartate carbamoyltransferase / dihydroorotase: rudimentary.
(4) (S)-Dihydroorotate => Orotate. (S)-Dihydroorotate + Quinone <=> Orotate + Hydroquinone (R01868, EC 1.3.5.2). Catalysed by dihydroorotate dehydrogenase: 114875137.
(5) Orotate + 5-Phospho-alpha-D-ribose 1-diphosphate => Orotidine 5'-phosphate. Orotidine 5'-phosphate + Diphosphate <=> Orotate + 5-Phospho-alpha-D-ribose 1-diphosphate (R01870, EC 2.4.2.10). Catalysed by uridine monophosphate synthetase: r-l (114877222).
(6) Orotidine 5'-phosphate => UMP. Orotidine 5'-phosphate <=> UMP + CO2 (R00965, EC 4.1.1.23). Catalysed by uridine monophosphate synthetase: r-l.

Reaction sequence 11 (genes listed for only part of it):
(1) L-Glutamyl-tRNA(Glu) => (S)-4-Amino-5-oxopentanoate. Reaction R04109. No gene is listed for this step.
(2) (S)-4-Amino-5-oxopentanoate => 5-Aminolevulinate. Reaction R02272. No gene is listed for this step.
(3) 5-Aminolevulinate => Porphobilinogen. Reaction R00036 (114877572), as in step 2 of reaction sequence 1.
(4) Porphobilinogen => Hydroxymethylbilane. Reaction R00084 (l(3)02640), as in step 3 of reaction sequence 1.
(5) Hydroxymethylbilane => Uroporphyrinogen III. Reaction R03165 (Uros1), as in step 4 of reaction sequence 1.
(6) Uroporphyrinogen III => Coproporphyrinogen III. Reaction R03197 (Urod), as in step 5 of reaction sequence 1.
(7) Coproporphyrinogen III => Coproporphyrin III. Coproporphyrinogen III + 3 Oxygen <=> Coproporphyrin III + 3 Hydrogen peroxide (R04178, EC 1.3.3.15). Catalysed by protoporphyrinogen/coproporphyrinogen III oxidase: Ppox.
(8) Coproporphyrin III => Fe-coproporphyrin III. Fe-coproporphyrin III + 2 H+ <=> Coproporphyrin III + Fe2+ (R11329, EC 4.99.1.9). Catalysed by protoporphyrin/coproporphyrin ferrochelatase: FeCH.
(9) Fe-coproporphyrin III => Heme. Reaction R11522. No gene is listed for this step.

Reaction sequence 12 (genes listed for only part of it):
(1) Octanoyl-[acp] => [Lipoyl-carrier protein E2]-N6-octanoyl-L-lysine. Octanoyl-[acp] + Lipoyl-carrier protein E2 <=> [Lipoyl-carrier protein E2]-N6-octanoyl-L-lysine + Acyl-carrier protein (R12427, EC 2.3.1.181). Catalysed by lipoyltransferase 1: Lipt1 (114880331).
(2) [Lipoyl-carrier protein E2]-N6-octanoyl-L-lysine => Enzyme N6-(dihydrolipoyl)lysine. [Lipoyl-carrier protein E2]-N6-octanoyl-L-lysine + [Fe-S] cluster scaffold protein carrying a [4Fe-4S]2+ cluster + 2 S-Adenosyl-L-methionine + 2 Reduced [2Fe-2S] ferredoxin + 8 H+ <=> Enzyme N6-(dihydrolipoyl)lysine + [Fe-S] cluster scaffold protein + 2 Hydrogen sulfide + 4 Fe2+ + 2 L-Methionine + 2 5'-Deoxyadenosine + 2 Oxidized [2Fe-2S] ferredoxin (R12423, EC 2.8.1.8). Catalysed by lipoyl synthase: Las (114873592).
(3) From the substrate of step 1: Octanoyl-[acp] => [Glycine cleavage system H]-N6-octanoyl-L-lysine. Reaction R12428. No gene is listed for this step.
(4) [Glycine cleavage system H]-N6-octanoyl-L-lysine => Dihydrolipoylprotein. [Glycine cleavage system H]-N6-octanoyl-L-lysine + [Fe-S] cluster scaffold protein carrying a [4Fe-4S]2+ cluster + 2 S-Adenosyl-L-methionine + 2 Reduced [2Fe-2S] ferredoxin + 8 H+ <=> Dihydrolipoylprotein + [Fe-S] cluster scaffold protein + 2 Hydrogen sulfide + 4 Fe2+ + 2 L-Methionine + 2 5'-Deoxyadenosine + 2 Oxidized [2Fe-2S] ferredoxin (R12424, EC 2.8.1.8). Catalysed by lipoyl synthase: Las.

Further reactions:
L-Glutamate => L-Glutamyl-tRNA(Glu). tRNA(Glu) + L-Glutamate + ATP <=> L-Glutamyl-tRNA(Glu) + Diphosphate + AMP (R05578, EC 6.1.1.17). Catalysed by glutamyl-tRNA synthetase: GluRS-m (114874619); bifunctional glutamyl/prolyl-tRNA synthetase: GluProRS (114875818).
Malonyl-[acp] methyl ester => 3-Ketoglutaryl-[acp] methyl ester. Malonyl-[acp] methyl ester + Malonyl-[acyl-carrier protein] <=> 3-Ketoglutaryl-[acp] methyl ester + CO2 + Acyl-carrier protein (R10115, EC 2.3.1.179). Catalysed by 3-oxoacyl-[acyl-carrier-protein] synthase II: 114880187.
Glutaryl-[acp] methyl ester => 3-Ketopimeloyl-[acp] methyl ester. Glutaryl-[acp] methyl ester + Malonyl-[acyl-carrier protein] <=> 3-Ketopimeloyl-[acp] methyl ester + CO2 + Acyl-carrier protein (R10119, EC 2.3.1.179). Catalysed by 3-oxoacyl-[acyl-carrier-protein] synthase II: 114880187.
Riboflavin => FMN. ATP + Riboflavin <=> ADP + FMN (R00549, EC 2.7.1.26). Catalysed by riboflavin kinase: Rfk (114874613).
FMN => FAD. ATP + FMN <=> Diphosphate + FAD (R00161, EC 2.7.7.2). Catalysed by FAD synthetase: 114875959.
5-Methoxy-2-methyl-3-(all-trans-polyprenyl)benzene-1,4-diol => 3-Demethylubiquinol. 5-Methoxy-2-methyl-3-(all-trans-polyprenyl)benzene-1,4-diol + Reduced acceptor + Oxygen <=> 3-Demethylubiquinol + Acceptor + H2O (R12067, EC 1.14.99.60). Catalysed by 3-demethoxyubiquinol 3-hydroxylase: Coq7.
Cob(II)yrinate a,c diamide => Adenosyl cobyrinate a,c diamide. 2 ATP + 2 Cob(II)yrinate a,c diamide + [Reduced NADPH---hemoprotein reductase] <=> 2 Triphosphate + 2 Adenosyl cobyrinate a,c diamide + [Oxidized NADPH---hemoprotein reductase] (R12184, EC 2.5.1.17). Catalysed by cob(I)alamin adenosyltransferase: 114883164.
L-Tryptophan => L-Formylkynurenine. L-Tryptophan + Oxygen <=> L-Formylkynurenine (R00678, EC 1.13.11.11). Catalysed by tryptophan 2,3-dioxygenase: vermilion (114872794).
L-Formylkynurenine => L-Kynurenine. L-Formylkynurenine + H2O <=> Formate + L-Kynurenine (R01959, EC 3.5.1.9). Catalysed by arylformamidase: KFase (114874720).
L-Kynurenine => 3-Hydroxy-L-kynurenine. L-Kynurenine + Oxygen + NADPH + H+ <=> 3-Hydroxy-L-kynurenine + NADP+ + H2O (R01960, EC 1.14.13.9). Catalysed by kynurenine 3-monooxygenase: cn (114872535).
Deamino-NAD+ => NAD+. ATP + Deamino-NAD+ + L-Glutamine + H2O <=> AMP + Diphosphate + NAD+ + L-Glutamate (R00257, EC 6.3.5.1). Catalysed by NAD+ synthase (glutamine-hydrolysing): Nadsyn (114879703).
D-Fructose 6-phosphate => D-Mannose 6-phosphate. D-Mannose 6-phosphate <=> D-Fructose 6-phosphate (R00772, EC 5.3.1.8). Catalysed by mannose-6-phosphate isomerase: Mpi (114880444).
D-Mannose 6-phosphate <=> D-Mannose 1-phosphate (R01818, EC 5.4.2.8). Catalysed by phosphomannomutase: Pmm2 (114875236).
D-Mannose 1-phosphate => GDP-mannose. GTP + D-Mannose 1-phosphate <=> Diphosphate + GDP-mannose (R00885, EC 2.7.7.13). Catalysed by mannose-1-phosphate guanylyltransferase: Gmppa (114873466), Gmppb (114879198).
Dihydropteroate => Dihydrofolate. ATP + Dihydropteroate + L-Glutamate <=> ADP + Orthophosphate + Dihydrofolate (R02237, EC 6.3.2.17). Catalysed by folylpolyglutamate synthase: 114874386, Fpgs1 (114877619).
Dihydrofolate <=> Tetrahydrofolate. Tetrahydrofolate + NAD+ <=> Dihydrofolate + NADH + H+ (R00936, EC 1.5.1.3). Catalysed by dihydrofolate reductase: Dhfr (114880706).
Dihydrofolate <=> Tetrahydrofolate. Tetrahydrofolate + NADP+ <=> Dihydrofolate + NADPH + H+ (R00939, EC 1.5.1.3). Catalysed by dihydrofolate reductase: Dhfr.
2-Oxo-3-hydroxy-4-phosphobutanoate <=> O-Phospho-4-hydroxy-L-threonine. O-Phospho-4-hydroxy-L-threonine + 2-Oxoglutarate <=> 2-Oxo-3-hydroxy-4-phosphobutanoate + L-Glutamate (R05085, EC 2.6.1.52). Catalysed by phosphoserine aminotransferase: 114872010, 114872013.
Pyridoxine phosphate => Pyridoxal phosphate. Pyridoxine phosphate + Oxygen <=> Hydrogen peroxide + Pyridoxal phosphate (R00278, EC 1.4.3.5). Catalysed by pyridoxamine 5'-phosphate oxidase: 114872564, 114879301.
Thiamin monophosphate => Thiamine. Thiamin monophosphate + H2O <=> Thiamine + Orthophosphate (R02135, EC 3.1.3.1). Catalysed by alkaline phosphatase: 114871848, 114872020, 114874190.
Thiamine => Thiamin diphosphate. ATP + Thiamine <=> AMP + Thiamin diphosphate (R00619, EC 2.7.6.2). Catalysed by thiamine pyrophosphokinase: 114871513.
L-Valine <=> 3-Methyl-2-oxobutanoic acid. L-Valine + 2-Oxoglutarate <=> 3-Methyl-2-oxobutanoic acid + L-Glutamate (R01214, EC 2.6.1.42). Catalysed by branched-chain amino acid aminotransferase: 114876377, Bcat (114876427).
3-Aminopropanal => beta-Alanine. 3-Aminopropanal + NAD+ + H2O <=> beta-Alanine + NADH + H+ (R00904, EC 1.2.1.3). Catalysed by aldehyde dehydrogenase (NAD+): Aldh (114875292).
Dihydrolipoylprotein => Enzyme N6-(dihydrolipoyl)lysine. Dihydrolipoylprotein + Lipoyl-carrier protein E2 <=> Glycine cleavage system H + Enzyme N6-(dihydrolipoyl)lysine (R12432, EC 2.3.1.204). Catalysed by lipoyltransferase 1: Lipt1.
7,8-Dihydroneopterin 3'-triphosphate => 7,8-Dihydroneopterin. 7,8-Dihydroneopterin 3'-triphosphate + 3 H2O <=> 7,8-Dihydroneopterin + 3 Orthophosphate (R04620, EC 3.1.3.1). Catalysed by alkaline phosphatase: 114871848, 114872020, 114874190.
Phylloquinol => Vitamin K1 epoxide. Gla protein + Vitamin K1 epoxide + H2O <=> Gla protein precursor + Phylloquinol + CO2 + Oxygen (R05144, EC 4.1.1.90). Catalysed by vitamin K-dependent gamma-carboxylase: GC (114875533).
Vitamin K1 epoxide => Phylloquinone. Phylloquinone + Oxidized dithiothreitol + H2O <=> Vitamin K1 epoxide + Dithiothreitol (R03511, EC 1.17.4.4). Catalysed by vitamin-K-epoxide reductase (warfarin-sensitive): Vkor (114878863).
Heme => Heme O. Heme + H2O + trans,trans-Farnesyl diphosphate <=> Heme O + Diphosphate (R07411, EC 2.5.1.141). Catalysed by heme o synthase: Cox10 (114882685).
Heme O => Heme A. Heme O + H2O + 2 Acceptor <=> Heme A + 2 Reduced acceptor (R07412, EC 1.17.99.9). Catalysed by heme a synthase: 114874443.
7,8-Dihydroneopterin 3'-triphosphate => 6-Pyruvoyltetrahydropterin. 7,8-Dihydroneopterin 3'-triphosphate <=> 6-Pyruvoyltetrahydropterin + Triphosphate (R04286, EC 4.2.3.12). Catalysed by 6-pyruvoyltetrahydropterin/6-carboxytetrahydropterin synthase: purple (114873577).
6-Pyruvoyltetrahydropterin => Tetrahydrobiopterin. Tetrahydrobiopterin + 2 NADP+ <=> 6-Pyruvoyltetrahydropterin + 2 NADPH + 2 H+ (R08208, EC 1.1.1.153). Catalysed by sepiapterin reductase: Sptr (114874820).
Menaquinol => 2,3-Epoxymenaquinone. 2,3-Epoxymenaquinone + Gla protein + H2O <=> Menaquinol + Gla protein precursor + CO2 + Oxygen (R09991, EC 4.1.1.90). Catalysed by vitamin K-dependent gamma-carboxylase: GC.
2,3-Epoxymenaquinone => Menaquinone. 2,3-Epoxymenaquinone + Dithiothreitol <=> Menaquinone + Oxidized dithiothreitol + H2O (R09992, EC 1.17.4.4). Catalysed by vitamin-K-epoxide reductase (warfarin-sensitive): Vkor.
NAD+ => NADP+. ATP + NAD+ <=> ADP + NADP+ (R00104, EC 2.7.1.23). Catalysed by NAD+ kinase: 114874266, 114880599, 114880972, 114880999.
Dihydrofolate <=> Folate. Dihydrofolate + NAD+ <=> Folate + NADH + H+ (R02235, EC 1.5.1.3). Catalysed by dihydrofolate reductase: Dhfr.
Folate => Tetrahydrofolate. Tetrahydrofolate + 2 NAD+ <=> Folate + 2 NADH + 2 H+ (R00937, EC 1.5.1.3). Catalysed by dihydrofolate reductase: Dhfr.
Tetrahydrofolate <=> THF-L-glutamate. ATP + Tetrahydrofolate + L-Glutamate <=> ADP + Orthophosphate + THF-L-glutamate (R00942, EC 6.3.2.17). Catalysed by folylpolyglutamate synthase: 114874386, Fpgs1.
Folate => Tetrahydrofolate. Tetrahydrofolate + 2 NADP+ <=> Folate + 2 NADPH + 2 H+ (R00940, EC 1.5.1.3). Catalysed by dihydrofolate reductase: Dhfr.
Dihydrofolate <=> Folate. Dihydrofolate + NADP+ <=> Folate + NADPH + H+ (R02236, EC 1.5.1.3). Catalysed by dihydrofolate reductase: Dhfr.
Enzyme N6-(dihydrolipoyl)lysine <=> Enzyme N6-(lipoyl)lysine. Enzyme N6-(dihydrolipoyl)lysine + NAD+ <=> Enzyme N6-(lipoyl)lysine + NADH + H+ (R07618, EC 1.8.1.4). Catalysed by dihydrolipoyl dehydrogenase: 114879695.
Pyridoxal <=> Pyridoxal phosphate. Pyridoxal phosphate + H2O <=> Pyridoxal + Orthophosphate (R00173, EC 3.1.3.74). Catalysed by pyridoxal phosphate phosphatase PHOSPHO2: 114878402.
Pyridoxal <=> Pyridoxal phosphate. ATP + Pyridoxal <=> ADP + Pyridoxal phosphate (R00174, EC 2.7.1.35). Catalysed by pyridoxine kinase: Pdxk (114877360).
L-Methionine => S-Adenosyl-L-methionine. Orthophosphate + Diphosphate + S-Adenosyl-L-methionine <=> ATP + L-Methionine + H2O (R00177, EC 2.5.1.6). Catalysed by S-adenosylmethionine synthetase: Sam-S (114879065).
Nicotinate => Nicotinate D-ribonucleotide. Nicotinate D-ribonucleotide + Diphosphate + ADP + Orthophosphate <=> Nicotinate + 5-Phospho-alpha-D-ribose 1-diphosphate + ATP + H2O + H+ (R01724, EC 6.3.4.21). Catalysed by nicotinate phosphoribosyltransferase: Naprt (114874677).
Cob(I)alamin => Cobamide coenzyme. ATP + Cob(I)alamin <=> Triphosphate + Cobamide coenzyme (R01492, EC 2.5.1.17). Catalysed by cob(I)alamin adenosyltransferase: 114883164.
Pyridoxine <=> Pyridoxine phosphate. ATP + Pyridoxine <=> ADP + Pyridoxine phosphate (R01909, EC 2.7.1.35). Catalysed by pyridoxine kinase: Pdxk.
Pyridoxine <=> Pyridoxine phosphate. Pyridoxine + Orthophosphate <=> Pyridoxine phosphate + H2O (R01911, EC 3.1.3.74). Catalysed by pyridoxal phosphate phosphatase PHOSPHO2: 114878402.
Retinol <=> Retinal. Retinol + NAD+ <=> Retinal + NADH + H+ (R02124, EC 1.1.1.105). Catalysed by all-trans-retinol dehydrogenase (NAD+): 114872450, 114872451, firl (114878577).
3-(4-Hydroxyphenyl)pyruvate => Homogentisate. 3-(4-Hydroxyphenyl)pyruvate + Oxygen <=> Homogentisate + CO2 (R02521, EC 1.13.11.27). Catalysed by 4-hydroxyphenylpyruvate dioxygenase: Hpd (114873195).
L-Cysteine => [Enzyme]-S-sulfanylcysteine. [Enzyme]-cysteine + L-Cysteine <=> [Enzyme]-S-sulfanylcysteine + L-Alanine (R07460, EC 2.8.1.7). Catalysed by cysteine desulfurase: Nfs1 (114878986).
Retinol <=> Retinal. Retinol + NADP+ <=> Retinal + NADPH + H+ (R08379, EC 1.1.1.300). Catalysed by retinol dehydrogenase 12: 114876169; retinol dehydrogenase 13: 114882875.
7,8-Dihydrobiopterin => Tetrahydrobiopterin. Tetrahydrobiopterin + NADP+ <=> 7,8-Dihydrobiopterin + NADPH + H+ (R11765, EC 1.5.1.3). Catalysed by dihydrofolate reductase: Dhfr.
THF-polyglutamate <=> THF-polyglutamate. ATP + THF-polyglutamate(n) + L-Glutamate <=> ADP + Orthophosphate + THF-polyglutamate(n+1) (R04241, EC 6.3.2.17). Catalysed by folylpolyglutamate synthase: 114874386, Fpgs1.
THF-polyglutamate => Tetrahydrofolate. THF-polyglutamate + (n-1) H2O <=> Tetrahydrofolate + (n-1) L-Glutamate (R04242, EC 3.4.19.9). Catalysed by gamma-glutamyl hydrolase: 114873242.

This pathway is Biosynthesis of cofactors - Osmia bicornis bicornis (red mason bee).
KEGG pathway obb01240
Class: Pathway map

Modules complete in this genome:
Ubiquinone biosynthesis, eukaryotes, 4-hydroxybenzoate + polyprenyl-PP => ubiquinone (M00128)
Adenine ribonucleotide biosynthesis, IMP => ADP,ATP (M00049)
Pyrimidine ribonucleotide biosynthesis, UMP => UDP/UTP,CDP/CTP (M00052)
C1-unit interconversion, eukaryotes (M00141)
Glutathione biosynthesis, glutamate => glutathione (M00118)
Coenzyme A biosynthesis, pantothenate => CoA (M00120)
Heme biosynthesis, animals and fungi, glycine => heme (M00868)
Molybdenum cofactor biosynthesis, GTP => molybdenum cofactor (M00880)
